One subsystem of KBase model GCF_000970045.1, a genome-scale metabolic model of Methanosarcina sp. MTP4: 30 reactions and 17 genes.
The model file names no subsystems; reactions are grouped by the subsystem or pathway that their identifiers have in BiGG, VMH, KEGG or MetaCyc, so a group may be only a fragment of its pathway.

- S-Adenosyl-L-methionine + Precorrin 2 <-> S-Adenosyl-homocysteine + H+ + Precorrin 3A in the cytosol. S-Adenosyl-L-methionine:precorrin-4 C20-methyltransferase (EC 2.1.1.130), encoded by MSMTP_RS01855. KEGG R03948.
- S-Adenosyl-L-methionine + Cobalt-precorrin 4 <-> S-Adenosyl-homocysteine + H+ + Cobalt-precorrin 5 in the cytosol. cobalt-precorrin-4 methyltransferase (EC 2.1.1.133), encoded by MSMTP_RS01860. KEGG R05810.
- S-Adenosyl-L-methionine + Precorrin 4 <-> S-Adenosyl-homocysteine + H+ + Precorrin 5 in the cytosol. S-adenosyl-L-methionine:precorrin-4 C11 methyltransferase (EC 2.1.1.133), encoded by MSMTP_RS01860. KEGG R05181.
- S-Adenosyl-L-methionine + Precorrin 3B <-> S-Adenosyl-homocysteine + 2 H+ + Precorrin 4 in the cytosol. S-Adenosyl-L-methionine:precorrin-3B C17-methyltransferase (EC 2.1.1.131), encoded by cobJ. KEGG R05180.
- S-Adenosyl-L-methionine + Cobalt-precorrin 3 <-> S-Adenosyl-homocysteine + Cobalt-precorrin 4 in the cytosol. precorrin-3B C17-methyltransferase (EC 2.1.1.131), encoded by cobJ. KEGG R05809.
- ATP + H+ + Cob(I)yrinate diamide <-> Triphosphate + Adenosyl cobyrinate diamide in the cytosol. ATP:cob(I)yrinic acid-a,c-diamide Cobeta-adenosyltransferase (EC 2.5.1.17), encoded by MSMTP_RS09075. KEGG R05220.
- ATP + H+ + Cobinamide <-> Triphosphate + Adenosyl cobinamide in the cytosol. ATP:cobinamide Cobeta-adenosyltransferase (EC 2.5.1.17), encoded by MSMTP_RS09075. KEGG R07268.
- 1-Aminopropan-2-ol + Adenosylcobyric acid <-> H2O + Adenosyl cobinamide in the cytosol. adenosylcobinamide amidohydrolase (EC 3.5.1.90), encoded by MSMTP_RS06190. KEGG R05226.
- ATP + 1-Aminopropan-2-ol + Adenosylcobyric acid <-> ADP + Phosphate + H+ + Adenosyl cobinamide in the cytosol. adenosylcobyric acid:(R)-1-aminopropan-2-ol ligase (ADP-forming) (EC 6.3.1.10), encoded by MSMTP_RS13890. KEGG R07302.
- ATP + Adenosyl cobinamide -> ADP + H+ + Adenosyl cobinamide phosphate in the cytosol. Adenosyl cobinamide kinase (EC 2.7.1.156), no gene assigned. KEGG R05221.
- ATP + (R)-1-Aminopropan-2-yl phosphate + Adenosylcobyric acid <-> ADP + Phosphate + H+ + Adenosyl cobinamide phosphate in the cytosol. adenosylcobyric acid:(R)-1-aminopropan-2-yl phosphate ligase (EC 6.3.1.10), encoded by MSMTP_RS13890. KEGG R06529.
- GTP + Adenosyl cobinamide phosphate -> PPi + H+ + Adenosylcobinamide-GDP in the cytosol. Adenosyl cobinamide phosphate guanyltransferase (EC 2.7.7.62), no gene assigned. KEGG R05222.
- alpha-Ribazole + Adenosylcobinamide-GDP <-> H+ + GMP + Calomide in the cytosol. Adenosylcobalamin 5'-phosphate synthase (EC 2.7.8.26), encoded by cobS. KEGG R05223.
- 4 H2O + 4 ATP + 4 L-Glutamine + Adenosyl cobyrinate diamide <-> 4 ADP + 4 Phosphate + 4 L-Glutamate + 4 H+ + Adenosylcobyric acid in the cytosol. adenosylcobyric acid synthase (glutamine-hydrolysing) (EC 6.3.5.10), encoded by MSMTP_RS06705. KEGG R05225.
- ATP + L-Glutamate + tRNA-Glu -> PPi + AMP + H+ + L-Glutamyl-tRNA-Glu in the cytosol. L-Glutamate:tRNA(Glu) ligase (AMP-forming) (EC 6.1.1.17, 6.1.1.24), encoded by MSMTP_RS15770. KEGG R05578.
- NADPH + H+ + L-Glutamyl-tRNA-Glu <-> NADP + L-Glutamate1-semialdehyde + tRNA-Glu in the cytosol. L-glutamate-semialdehyde: NADP+ oxidoreductase(L-glutamyl-tRNA(Glu)-forming) (EC 1.2.1.70), encoded by hemA. KEGG R04109.
- 5-Aminolevulinate <-> L-Glutamate1-semialdehyde in the cytosol. (S)-4-Amino-5-oxopentanoate 4,5-aminomutase (EC 5.4.3.8), encoded by hemL. KEGG R02272.
- 2 5-Aminolevulinate -> 2 H2O + H+ + Porphobilinogen in the cytosol. 5-aminolevulinate hydro-lyase (adding 5-aminolevulinate and cyclizing; porphobilinogen-forming) (EC 4.2.1.24), encoded by hemB. KEGG R00036.
- H2O + 4 Porphobilinogen -> 4 NH3 + Hydroxymethylbilane in the cytosol. porphobilinogen:(4-[2-carboxyethyl]-3-[carboxymethyl]pyrrol-2-yl)methyltransferase (hydrolysing) (EC 2.5.1.61, 4.3.1.8), encoded by hemC. KEGG R00084.
- Hydroxymethylbilane <-> H2O + UroporphyrinogenIII in the cytosol. Hydroxymethylbilane hydro-lyase(cyclizing) (EC 4.2.1.75), encoded by MSMTP_RS12245. KEGG R03165.
- 4 H+ + UroporphyrinogenIII -> 4 CO2 + CoproporphyrinogenIII in the cytosol. Uroporphyrinogen-III carboxy-lyase (EC 4.1.1.37), no gene assigned. KEGG R03197.
- H+ + L-Threonine phosphate -> CO2 + (R)-1-Aminopropan-2-yl phosphate in the cytosol. L-threonine-O-3-phosphate carboxy-lyase (EC 4.1.1.81), encoded by cobD. KEGG R06530.
- 2 H+ + Cobalt-precorrin 8 <-> Cobyrinate in the cytosol. precorrin-8X methylmutase (EC 5.4.1.2, 5.4.99.60), encoded by MSMTP_RS01880. KEGG R05814.
- Nicotinate ribonucleotide + Dimethylbenzimidazole <-> H+ + Niacin + alpha-Ribazole 5'-phosphate in the cytosol. Nicotinate-nucleotide:dimethylbenzimidazole phospho-D-ribosyltransferase (EC 2.4.2.21), encoded by cobT. KEGG R04148.
- H2O + alpha-Ribazole 5'-phosphate -> Phosphate + alpha-Ribazole in the cytosol. alpha-ribazole 5-phosphate phosphatase (EC 3.1.3.73), no gene assigned. KEGG R04594.
- 3 H+ + Precorrin 8 <-> Hydrogenobyrinate in the cytosol. Precorrin 8X 11,12-methylmutase (EC 5.4.1.2, 5.4.99.61), encoded by MSMTP_RS01880. KEGG R05177.
- NAD + Precorrin 2 -> NADH + 2 H+ + Sirohydrochlorin in the cytosol. S-Adenosyl-L-methionine:uroporphyrin-III C-methyltransferase (EC 1.3.1.76), no gene assigned. KEGG R03947.
- Sirohydrochlorin + Fe2+ -> 2 H+ + Siroheme in the cytosol. S-Adenosyl-L-methionine:uroporphyrin-III C-methyltransferase (EC 4.99.1.4), no gene assigned. KEGG R02864.
- 3 O2 + 2 ProtoporphyrinogenIX -> 6 H2O + 2 Protoporphyrin in the cytosol. Protoporphyrinogen-IX:oxygen oxidoreductase (EC 1.3.3.4), no gene assigned. KEGG R03222.
- Protoporphyrin + Fe2+ -> Heme + 2 H+ in the cytosol. protoheme ferro-lyase (protoporphyrin-forming) (EC 4.99.1.1), no gene assigned. KEGG R00310.

Genes: MSMTP_RS01860, MSMTP_RS13890, MSMTP_RS01855, hemC, MSMTP_RS12245, MSMTP_RS09075, MSMTP_RS15770, hemB, cobD, hemL, MSMTP_RS06705, MSMTP_RS01880, cobS, cobJ, MSMTP_RS06190, cobT, hemA

Subsystem: Porphyrin and chlorophyll metabolism